Steroid biosynthesis in Lacticaseibacillus paracasei subsp. paracasei
Subsystem of Lactobacillus paracasei subsp. paracasei CNCM I-4648 (Tjmoutinho/Lactobacillus), a genome-scale metabolic model of Lacticaseibacillus paracasei subsp. paracasei. It holds 4 reactions and 1 gene.
The model file names no subsystems; reactions are grouped by the subsystem or pathway that their identifiers have in BiGG, VMH, KEGG or MetaCyc, so a group may be only a fragment of its pathway.

- S-Adenosyl-L-methionine + Cycloartenol <-> S-Adenosyl-homocysteine + H+ + 24-Methylenecycloartanol in the cytosol. rxn07312 (EC 2.1.1.41), encoded by 1256215_._3_._peg_._245.
- S-Adenosyl-L-methionine + Zymosterol <-> S-Adenosyl-homocysteine + H+ + Fecosterol in the cytosol. S-Adenosyl-L-methionine:zymosterol C-methyltransferase (EC 2.1.1.41), encoded by 1256215_._3_._peg_._245.
- Lanosterol -> Squalene 2,3-oxide in the cytosol. (S)-2,3-Epoxysqualene mutase (cyclizing, lanosterol-forming) (EC 5.4.99.7), no gene assigned.
- H2O + NADP + Squalene 2,3-oxide -> NADPH + O2 + H+ + Supraene in the cytosol. squalene,NADPH:oxygen oxidoreductase (2,3-epoxidizing) (EC 1.14.13.132, 1.14.99.7), no gene assigned.